AGORA2 Helicobacter pylori Hp P 25: Citric acid cycle
Organism: Helicobacter pylori Hp P 25
15 reactions and 17 genes.
Reactions are grouped by the subsystem they have in other AGORA2 strains.

reaction | equation | compartment | EC | gene rule | PMID
aconitase (half-reaction A, Citrate hydro-lyase) | Citrate ⇌ cis-Aconitate + H2O | cytoplasm | 4.2.1.3 | AYS10_RS04950 | -
aconitase (half-reaction B, Isocitrate hydro-lyase) | cis-Aconitate + H2O ⇌ Isocitrate | cytoplasm | 4.2.1.3 | AYS10_RS04950 | -
Isocitrate Dehydrogenase (NADP) | Isocitrate + NADP+ → 2-Oxoglutarate + CO2 + NADPH | cytoplasm | 1.1.1.42 | 992084.3.262_7.peg | -
2-oxoglutarate synthase (rev) | CO2 + Reduced ferredoxin + Succinyl-CoA ⇌ 2-Oxoglutarate + CoA + Oxidized ferredoxin + H+ | cytoplasm | 1.2.7.3 | 992084.3.911_16.peg or 992084.3.912_14.peg or 992084.3.913_15.peg or 992084.3.914_17.peg | -
Oxaloacetate synthase, reversible | Citrate + CoA + H+ ⇌ Acetyl-CoA + H2O + Oxaloacetate | cytoplasm | 2.3.3.1, 2.3.3.3, 4.1.3.7 | 992084.3.261.peg | -
(S)-Malate:FAD oxidoreductase | FAD + L-malate ⇌ FADH2 + Oxaloacetate | cytoplasm | 1.1.5.4 | WP_000061426.1 or AYS10_RS01505 | -
ITP oxaloacetate carboxy lyase adding ITP phosphoenolpyruvate forming, irreversible | ITP(3-) + Oxaloacetate → CO2 + IDP(3-) + Phosphoenolpyruvate | cytoplasm | - | AYS10_RS05265 | -
succinate dehyrdogenase | FADH2 + Ubiquinone-8 ⇌ FAD + Ubiquinol-8 | cytoplasm | 1.3.99.1 | AYS10_RS02020 and AYS10_RS02015 | -
fumarate reductase | Fumarate + Menaquinol 8 → Menaquinone 8 + Succinate | cytoplasm | 1.3.99.1 | 992084.3.445_22.peg or 992084.3.446_25.peg | -
Malate dehydrogenase (menaquinone 8 as acceptor) | L-malate + Menaquinone 8 → Menaquinol 8 + Oxaloacetate | cytoplasm | 1.1.5.4 | 992084.3.332_40.peg | -
succinate dehydrogenase | FAD + Succinate ⇌ FADH2 + Fumarate | cytoplasm | 1.3.5.2 | (AYS10_RS02020 and AYS10_RS02015 and unknown gene) or WP_000706045.1 | -
fumarate reductase | 2-Demethylmenaquinol 8 + Fumarate → 2-Demethylmenaquinone 8 + Succinate | cytoplasm | 1.3.99.1 | 992084.3.445_22.peg or 992084.3.446_25.peg | -
fumarate reductase | Fumarate + Ubiquinol-8 → Ubiquinone-8 + Succinate | cytoplasm | 1.3.99.1 | - | -
Fumarase | Fumarate + H2O ⇌ L-malate | cytoplasm | 4.2.1.2 | 992084.3.1745_36.peg | -
Malate dehydrogenase (ubiquinone 8 as acceptor) | L-malate + Ubiquinone-8 → Oxaloacetate + Ubiquinol-8 | cytoplasm | 1.1.5.4 | 992084.3.332_40.peg | -

Genes: AYS10_RS04950, 992084.3.445_22.peg, 992084.3.446_25.peg, 992084.3.1745_36.peg, 992084.3.262_7.peg, WP_000061426.1, AYS10_RS01505, 992084.3.332_40.peg, AYS10_RS05265, 992084.3.261.peg, 992084.3.911_16.peg, 992084.3.912_14.peg, 992084.3.913_15.peg, 992084.3.914_17.peg, AYS10_RS02020, AYS10_RS02015, WP_000706045.1